One subsystem of AGORA2 Streptococcus pneumoniae GA17570, a genome-scale metabolic model of Streptococcus pneumoniae GA17570, version 2.01: 15 reactions and 17 genes.

reaction | equation | compartment | EC | gene rule | PMID
acetaldehyde dehydrogenase (acetylating) | Acetaldehyde + CoA + NAD+ <=> Acetyl-CoA + H+ + NADH | cytosol | 1.2.1.10 | - | -
Acetyl-CoA:carbon-dioxide ligase (ADP-forming) | Acetyl-CoA + Carboxybiotin-carboxyl-carrier protein => Holocarboxylase (biotin covalent bound to Lys residue of apoC) + Malonyl-CoA | cytosol | 6.4.1.2 | SPAR50_RS05435 and SPAR50_RS05440 | -
phosphotransacetylase | Acetyl-CoA + phosphate <=> Acetyl phosphate + CoA | cytosol | 2.3.1.8 | SPAR50_RS08660 | -
acetate kinase | Acetate + ATP <=> Acetyl phosphate + ADP | cytosol | 2.7.2.1 | SPAR50_RS13220 | -
alcohol dehydrogenase (glycerol) | D-Glyceraldehyde + H+ + NADH <=> Glycerol + NAD+ | cytosol | 1.1.1.1 | SPAR50_RS12170 or SPAR50_RS04855 | -
Lactaldehyde Dehydrogenase | H2O + (S)-lactaldehyde + NAD+ => 2 H+ + L-lactate + NADH | cytosol | 1.2.1.22 | SPAR50_RS13870 | -
L-Lactate dehydrogenase, irreversible | 2 Ferricytochrome c + L-lactate => 2 Ferrocytochrome C + 2 H+ + Pyruvate | cytosol | - | SPAR50_RS09120 | -
pyruvate formate lyase | CoA + Pyruvate => Acetyl-CoA + Formate | cytosol | 2.3.1.54 | (SPAR50_RS04685 or SPAR50_RS05580) or (SPAR50_RS12860 or SPAR50_RS04655) | -
pyruvate oxidase | H+ + O2 + phosphate + Pyruvate => Acetyl phosphate + CO2 + Hydrogen peroxide | cytosol | 1.2.3.3 | SPAR50_RS06775 | -
L-Lactate dehydrogenase (ubiquinone) | L-lactate + Ubiquinone-8 => Pyruvate + Ubiquinol-8 | cytosol | 1.1.2.3 | SPAR50_RS09120 | -
L-Lactate dehydrogenase (menaquinone) | L-lactate + Menaquinone 8 => Menaquinol 8 + Pyruvate | cytosol | 1.1.2.3 | SPAR50_RS09120 | -
phosphoenolpyruvate carboxylase, reversible | H+ + Oxaloacetate + phosphate <=> CO2 + H2O + Phosphoenolpyruvate | cytosol | 4.1.1.31 | SPAR50_RS08510 | -
Dihydroxyacetone phosphotransferase | glycerone + Phosphoenolpyruvate => Dihydroxyacetone phosphate + Pyruvate | cytosol | 2.7.1.121 | SPAR50_RS08925 or SPAR50_RS08925 | -
Hydroxyacylglutathione Hydrolase | H2O + (R)-S-lactoylglutathionate(1-) => Reduced glutathione + H+ + D-lactate | cytosol | 3.1.2.6 | SPAR50_RS11185 | -
Lactoylglutathione Lyase | Reduced glutathione + methylglyoxal => (R)-S-lactoylglutathionate(1-) | cytosol | 4.4.1.5 | SPAR50_RS07915 | -

Genes: SPAR50_RS05435, SPAR50_RS05440, SPAR50_RS13220, SPAR50_RS12170, SPAR50_RS04855, SPAR50_RS08925, SPAR50_RS11185, SPAR50_RS13870, SPAR50_RS07915, SPAR50_RS09120, SPAR50_RS04685, SPAR50_RS05580, SPAR50_RS12860, SPAR50_RS04655, SPAR50_RS08510, SPAR50_RS08660, SPAR50_RS06775

Subsystem: Pyruvate metabolism